Path2Models BMID000000142411: Lysine biosynthesis
Organism: Listeria monocytogenes serotype 1/2a (strain 10403S)
17 reactions and 18 genes.
The model assigns no subsystems; reactions are grouped by the KEGG pathway of their KEGG reaction, so a group may be only a fragment of its pathway. Arrows are two-way because the pipeline did not curate directions.

1. ATP:L-aspartate 4-phosphotransferase, EC 2.7.2.4
   ATP + L-aspartate(1-) <-> 4-phosphonato-L-aspartic acid(2-) + ADP  (intracellular)
   Genes: LMRG_00681 or LMRG_00888 or LMRG_02719

2. L-Aspartate-4-semialdehyde:NADP+ oxidoreductase (phosphorylating), EC 1.2.1.11
   H(+) + 4-phosphonato-L-aspartic acid(2-) + NADPH <-> L-aspartate 4-semialdehyde + NADP(+) + phosphate  (intracellular)
   Genes: LMRG_00889

3. L-Homoserine:NAD+ oxidoreductase, EC 1.1.1.3
   H(+) + NADH(2-) + L-aspartate 4-semialdehyde <-> L-homoserine zwitterion + NAD(+)  (intracellular)
   Genes: LMRG_01700

4. L-homoserine:NADP+ oxidoreductase, EC 1.1.1.3
   H(+) + L-aspartate 4-semialdehyde + NADPH <-> L-homoserine zwitterion + NADP(+)  (intracellular)
   Genes: LMRG_01700

5. 2,3,4,5-Tetrahydrodipicolinate:NADP+ oxidoreductase, EC 1.3.1.26
   H(+) + NADPH + (S)-2,3-dihydrodipicolinate <-> (S)-2,3,4,5-tetrahydrodipicolinate(2-) + NADP(+)  (intracellular)
   Genes: LMRG_01054

6. LysW-gamma-L-alpha-aminoadipate 6-semialdehyde:NADP+ 6-oxidoreductase (phosphorylating), EC 1.2.1.-
   H(+) + LysW-gamma-L-alpha-aminoadipyl 6-phosphate + NADPH <-> 2 H(+) + LysW-gamma-L-alpha-aminoadipate 6-semialdehyde + NADP(+) + phosphate  (intracellular)
   Genes: LMRG_02445

7. 2,3,4,5-Tetrahydrodipicolinate:NAD+ oxidoreductase, EC 1.3.1.26
   H(+) + NADH(2-) + (S)-2,3-dihydrodipicolinate <-> (S)-2,3,4,5-tetrahydrodipicolinate(2-) + NAD(+)  (intracellular)
   Genes: LMRG_01054

8. Acetyl-CoA:L-2,3,4,5-tetrahydrodipicolinate N2-acetyltransferase, EC 2.3.1.89
   H2O + acetyl-CoA(4-) + (S)-2,3,4,5-tetrahydrodipicolinate(2-) <-> CoA + (S)-2-acetamido-6-oxopimelate(2-)  (intracellular)
   Genes: LMRG_02111

9. R04467, EC 2.6.1.-
   (S)-2-acetamido-6-oxopimelate(2-) + L-glutamate <-> N-acetyl-LL-2,6-diaminopimelate(1-) + 2-oxoglutarate  (intracellular)
   Genes: LMRG_02106

10. N6-Acetyl-LL-2,6-diaminoheptanedioate amidohydrolase, EC 3.5.1.47
   acetate + (2S,6S)-2,6-diaminopimelic acid dizwitterion <-> N-acetyl-LL-2,6-diaminopimelate(1-) + H2O  (intracellular)
   Genes: LMRG_02112

11. L-aspartate-4-semialdehyde hydro-lyase [adding pyruvate and cyclizing; (2S,4S)-4-hydroxy-2,3,4,5-tetrahydrodipicolinate-forming], EC 4.3.3.-, 4.3.3.7
   pyruvate + L-aspartate 4-semialdehyde <-> H(+) + H2O + (4S)-4-hydroxy-2,3,4,5-tetrahydro-(2S)-dipicolinate  (intracellular)
   Genes: LMRG_00887

12. UDP-N-acetylmuramoyl-L-alanyl-D-glutamyl-meso-2,6-diaminoheptanedioate:D-alanyl-D-alanine ligase(ADP-forming), EC 6.3.2.10, 6.3.2.15
   H(+) + UDP-N-acetylmuramoyl-L-alanyl-D-glutamyl-6-carboxy-L-lysyl-D-alanyl-D-alanine + ADP + phosphate <-> UDP-N-acetylmuramoyl-L-alanyl-D-gamma-glutamyl-meso-2,6-diaminoheptanedioate(4-) + ATP + D-alanyl-D-alanine  (intracellular)
   Genes: LMRG_02279

13. UDP-N-acetylmuramoyl-L-alanyl-D-glutamate:(L)-meso-2,6-diaminoheptanedioate gamma-ligase (ADP-forming), EC 6.3.2.13
   H(+) + UDP-N-acetylmuramoyl-L-alanyl-D-gamma-glutamyl-meso-2,6-diaminoheptanedioate(4-) + ADP + phosphate <-> ATP + meso-2,6-diaminopimelic acid dizwitterion + UDP-N-acetylmuramoyl-L-alanyl-D-glutamate(4-)  (intracellular)
   Genes: LMRG_01187

14. LL-2,6-Diaminoheptanedioate 2-epimerase, EC 5.1.1.7
   (2S,6S)-2,6-diaminopimelic acid dizwitterion <-> meso-2,6-diaminopimelic acid dizwitterion  (intracellular)
   Genes: LMRG_01167

15. meso-2,6-diaminoheptanedioate carboxy-lyase (L-lysine-forming), EC 4.1.1.20
   H(+) + meso-2,6-diaminopimelic acid dizwitterion <-> CO(2) + L-lysinium(1+)  (intracellular)
   Genes: LMRG_01099

16. N-Succinyl-LL-2,6-diaminoheptanedioate amidohydrolase, EC 3.5.1.18
   succinate(2-) + (2S,6S)-2,6-diaminopimelic acid dizwitterion <-> N-(3-carboxylatopropionyl)-LL-2,6-diaminopimelate(2-) + H2O  (intracellular)
   Genes: LMRG_01346 or LMRG_02611

17. 2-Hydroxybutane-1,2,4-tricarboxylate hydro-lyase, EC 4.2.1.114, 4.2.1.36, 4.2.1.79
   H2O + but-1-ene-1,2,4-tricarboxylate <-> (2R)-homocitrate  (intracellular)
   Genes: LMRG_01325

Genes: LMRG_00681, LMRG_00888, LMRG_02719, LMRG_00889, LMRG_01700, LMRG_02279, LMRG_00887, LMRG_01054, LMRG_02111, LMRG_02106, LMRG_02112, LMRG_01346, LMRG_02611, LMRG_01167, LMRG_01099, LMRG_01187, LMRG_01325, LMRG_02445